Nucleotide salvage pathway in Streptococcus pneumoniae GA49194
Subsystem of AGORA2 Streptococcus pneumoniae GA49194, a genome-scale metabolic model of Streptococcus pneumoniae GA49194, version 2.01. It holds 4 reactions and 4 genes.

- Adenine + 5-Phospho-alpha-D-ribose 1-diphosphate -> AMP + Diphosphate in the cytosol. Adenine Phosphoribosyltransferase (EC 2.4.2.7, 2.4.2.8), encoded by CN64_RS10430. Rhea 16612; KEGG R00190; MetaNetX MNXR95482.
- Guanine + 5-Phospho-alpha-D-ribose 1-diphosphate -> GMP + Diphosphate in the cytosol. Guanine Phosphoribosyltransferase (EC 2.4.2.22, 2.4.2.7, 2.4.2.8), encoded by CN64_RS13835. Rhea 25427; KEGG R01229; MetaNetX MNXR100409.
- Hypoxanthine + 5-Phospho-alpha-D-ribose 1-diphosphate -> IMP + Diphosphate in the cytosol. Hypoxanthine Phosphoribosyltransferase (Hypoxanthine) (EC 2.4.2.8), encoded by CN64_RS13835. Rhea 17976; KEGG R01132; MetaNetX MNXR100752.
- 5-Phospho-alpha-D-ribose 1-diphosphate + uracil -> Diphosphate + UMP in the cytosol. uracil phosphoribosyltransferase (EC 2.4.2.9), encoded by CN64_RS09055 and (CN64_RS06590 or CN64_RS09055). KEGG R00966; MetaNetX MNXR105142.